One subsystem of SRR9274822.asm1 (Gibbons-Lab/2021_microbiome_course_data), a genome-scale metabolic model of an organism or community that the file does not name: 3 reactions and 1 gene.
The model file names no subsystems; reactions are grouped by the subsystem or pathway that their identifiers have in BiGG, VMH, KEGG or MetaCyc, so a group may be only a fragment of its pathway.

- 2-Oxoglutarate + Pyridoxamine 5'-phosphate -> D-Glutamate + Pyridoxal 5'-phosphate in the cytosol. P52O, no gene assigned.
- O2 + Pyridoxine -> Hydrogen peroxide + Pyridoxal in the cytosol. Pyridoxine oxidase (EC 1.1.3.12, 1.4.3.5), no gene assigned.
- H+ + NADPH + Pyridoxal -> NADP+ + Pyridoxine in the cytosol. Pyridoxine:NADP+ 4-oxidoreductase (EC 1.1.1.65), encoded by k141_58_4.

Subsystem: Vitamin B6 metabolism